# Glutathione metabolism - Pseudomonas syringae CC1557
KEGG pathway psyr00480
Organism: Pseudomonas syringae CC1557 (Prokaryotes > Bacteria > other Gammaproteobacteria > Pseudomonas)
Derived from the reference map by orthology, which does not show that the pathway is active here.
Class: Metabolism > Metabolism of other amino acids

[Glutathione biosynthesis, glutamate => glutathione (module M00118, complete in this genome)]
1. L-Glutamate => gamma-L-Glutamyl-L-cysteine. ATP + L-Glutamate + L-Cysteine <=> ADP + Orthophosphate + gamma-L-Glutamyl-L-cysteine (R00894, EC 6.3.2.2). Catalysed by glutamate---cysteine ligase: N018_24430.
2. gamma-L-Glutamyl-L-cysteine => Glutathione. ATP + gamma-L-Glutamyl-L-cysteine + Glycine <=> ADP + Orthophosphate + Glutathione (R00497, EC 6.3.2.3). Catalysed by glutathione synthase: N018_23680.

[Further reactions]
5-Oxoproline => L-Glutamate. ATP + 5-Oxoproline + 2 H2O <=> ADP + Orthophosphate + L-Glutamate (R00251, EC 3.5.2.9). Catalysed by 5-oxoprolinase (ATP-hydrolysing) subunit A: N018_23630, N018_13645.
NADPH + Glutathione disulfide => NADP+ + Glutathione. 2 Glutathione + NADP+ <=> Glutathione disulfide + NADPH + H+ (R00115, EC 1.8.1.7). Catalysed by glutathione reductase (NADPH): N018_11660.
Glutathione => Glutathione disulfide. Hydrogen peroxide + 2 Glutathione <=> Glutathione disulfide + 2 H2O (R00274, EC 1.11.1.9). Catalysed by glutathione peroxidase: N018_20635, N018_07065, N018_07350.
Glutathione => Cys-Gly + L-Glutamate. Glutathione + H2O <=> Cys-Gly + L-Glutamate (R00494, EC 3.4.19.13). Catalysed by gamma-glutamyltranspeptidase / glutathione hydrolase: N018_14190, N018_03890.
Cys-Gly => Glycine + L-Cysteine. Cys-Gly + H2O <=> L-Cysteine + Glycine (R00899, EC 3.4.11.1, 3.4.11.2). Catalysed by leucyl aminopeptidase: N018_20200; aminopeptidase N: pepN (N018_17815).
Glutathione + L-Amino acid => (5-L-Glutamyl)-L-amino acid + Cys-Gly. Glutathione + L-Amino acid <=> Cys-Gly + (5-L-Glutamyl)-L-amino acid (R01262, EC 2.3.2.2). Catalysed by gamma-glutamyltranspeptidase / glutathione hydrolase: N018_14190, N018_03890.
RX + Glutathione => R-S-Glutathione. RX + Glutathione <=> Halide + R-S-Glutathione (R03522, EC 2.5.1.18). Catalysed by glutathione S-transferase: N018_21710, N018_19765, N018_00790, N018_14780, N018_08585, N018_04760, N018_18140, N018_17710.
R-S-Glutathione => R-S-Cysteinylglycine + L-Glutamate. R-S-Glutathione + H2O <=> R-S-Cysteinylglycine + L-Glutamate (R03916, EC 2.3.2.2). Catalysed by gamma-glutamyltranspeptidase / glutathione hydrolase: N018_14190, N018_03890.
R-S-Cysteinylglycine => S-Substituted L-cysteine + Glycine. R-S-Cysteinylglycine + H2O <=> S-Substituted L-cysteine + Glycine (R04951, EC 3.4.11.1, 3.4.11.2). Catalysed by leucyl aminopeptidase: N018_20200; aminopeptidase N: pepN.
Glutathione <=> Cys-Gly + 5-Oxoproline (R11861, EC 4.3.2.7). Catalysed by glutathione-specific gamma-glutamylcyclotransferase: N018_24195.
NADP+ => NADPH. Isocitrate + NADP+ <=> 2-Oxoglutarate + CO2 + NADPH + H+ (R00267, EC 1.1.1.42). Catalysed by isocitrate dehydrogenase: N018_16015.
NADP+ => NADPH. 6-Phospho-D-gluconate + NADP+ <=> D-Ribulose 5-phosphate + CO2 + NADPH + H+ (R01528, EC 1.1.1.44). Catalysed by 6-phosphogluconate dehydrogenase: N018_11610.
NADP+ => NADPH. beta-D-Glucose 6-phosphate + NADP+ <=> D-Glucono-1,5-lactone 6-phosphate + NADPH + H+ (R02736, EC 1.1.1.363, 1.1.1.49). Catalysed by glucose-6-phosphate 1-dehydrogenase: N018_20050, N018_11615.
L-Ornithine => Putrescine. L-Ornithine <=> Putrescine + CO2 (R00670, EC 4.1.1.17). Catalysed by ornithine decarboxylase: N018_03965.
Putrescine => Spermidine. S-Adenosylmethioninamine + Putrescine <=> 5'-Methylthioadenosine + Spermidine (R01920, EC 2.5.1.16). Catalysed by spermidine synthase: N018_08695.
Cadaverine => Aminopropylcadaverine. S-Adenosylmethioninamine + Cadaverine <=> 5'-Methylthioadenosine + Aminopropylcadaverine (R08359, EC 2.5.1.16). Catalysed by spermidine synthase: N018_08695.

[Compounds on the reference map, across all species]
NADPH; NADP+; Acetyl-CoA; L-Glutamate; Glycine; Glutathione; Ascorbate; L-Ornithine; L-Cysteine; Glutathione disulfide; Putrescine; L-Amino acid; Spermidine; gamma-L-Glutamyl-L-cysteine; Spermine; RX; Cys-Gly; Cadaverine; 5-Oxoproline; Trypanothione; R-S-Glutathione; Trypanothione disulfide; Bis-gamma-glutamylcystine; (5-L-Glutamyl)-L-amino acid; Dehydroascorbate; S-Substituted L-cysteine; S-Substituted N-acetyl-L-cysteine; R-S-Cysteinylglycine; Glutathionylspermidine; Glutathionylspermine; Bis(glutathionyl)spermine; Bis(glutathionyl)spermine disulfide; Aminopropylcadaverine; Glutathionylaminopropylcadaverine; Homotrypanothione; Homotrypanothione disulfide; Tryparedoxin; Tryparedoxin disulfide

[Modules complete in this genome]
Glutathione biosynthesis, glutamate => glutathione (M00118)

[Related pathways]
Arginine biosynthesis; Alanine, aspartate and glutamate metabolism; Cysteine and methionine metabolism; Taurine and hypotaurine metabolism; Cyanoamino acid metabolism
